Glutamate metabolism in an organism or community that the file does not name
Subsystem of bin.4.permissive (franciscozorrilla/metaGEM), a genome-scale metabolic model of an organism or community that the file does not name. It holds 6 reactions and 7 genes.
The model file names no subsystems; reactions are grouped by the subsystem or pathway that their identifiers have in BiGG, VMH, KEGG or MetaCyc, so a group may be only a fragment of its pathway.

1. Glutamine synthetase (GLNS), EC 6.3.1.2
   ATP + L-Glutamate + Ammonium → ADP + L-Glutamine + H+ + Phosphate  (cytosol)
   Genes: NODE_517_length_1403_cov_2_022255

2. Glutaminase (GLUN), EC 6.3.5.5
   L-Glutamine + H2O → L-Glutamate + Ammonium  (cytosol)
   Genes: NODE_201_length_3600_cov_2_064316

3. Glutamate Decarboxylase (GLUDC), EC 4.1.1.15
   L-Glutamate + H+ → 4-Aminobutanoate + CO2  (cytosol)
   Genes: NODE_4_length_16329_cov_2_462701

4. Glutamate dehydrogenase  NAD (GLUDxi), EC 1.4.1.4
   L-Glutamate + H2O + NAD+ → 2-Oxoglutarate + H+ + NADH + Ammonium  (cytosol)
   Genes: NODE_368_length_2268_cov_1_889742

5. Glutamate dehydrogenase (NADP) (GLUDy), EC 1.4.1.4
   L-Glutamate + H2O + NADP+ ⇌ 2-Oxoglutarate + H+ + NADPH + Ammonium  (cytosol)
   Genes: NODE_368_length_2268_cov_1_889742 or NODE_577_length_1123_cov_2_655431

6. Glutamate synthase (NADPH) (GLUSy), EC 1.4.1.13
   2-Oxoglutarate + L-Glutamine + H+ + NADPH → 2 L-Glutamate + NADP+  (cytosol)
   Genes: NODE_209_length_3435_cov_2_636391 or NODE_86_length_5644_cov_2_700304